One subsystem of EMBL GEMs Bifidobacterium choerinum LMG 10510, a genome-scale metabolic model of Bifidobacterium choerinum LMG 10510: 15 reactions and 10 genes.
The model file names no subsystems; reactions are grouped by the subsystem or pathway that their identifiers have in BiGG, VMH, KEGG or MetaCyc, so a group may be only a fragment of its pathway.

- H+ + 2 Pyruvate -> (S)-2-Acetolactate + CO2 in the cytosol. Acetolactate synthase (EC 2.2.1.6), encoded by WP_024541602.1 and WP_024541603.1.
- (R)-2,3-Dihydroxy-3-methylbutanoate + NADP+ <-> (S)-2-Acetolactate + H+ + NADPH in the cytosol. Ketol-acid reductoisomerase (2,3-dihydroxy-3-methylbutanoate) (EC 1.1.1.86), encoded by WP_024541469.1.
- (R)-2,3-Dihydroxy-3-methylbutanoate -> 3-Methyl-2-oxobutanoate + H2O in the cytosol. Dihydroxy-acid dehydratase (2,3-dihydroxy-3-methylbutanoate) (EC 4.2.1.9), encoded by WP_024540774.1.
- 3-Methyl-2-oxobutanoate + Acetyl-CoA + H2O -> 3-Carboxy-3-hydroxy-4-methylpentanoate + CoA + H+ in the cytosol. 2-isopropylmalate synthase (EC 2.3.3.13), encoded by WP_024541654.1.
- 2-Isopropylmaleate + H2O <-> 3-Carboxy-3-hydroxy-4-methylpentanoate in the cytosol. 2-isopropylmalate hydratase (EC 4.2.1.33), encoded by WP_024541633.1 and WP_024541634.1.
- 2-Oxoglutarate + L-Valine <-> 3-Methyl-2-oxobutanoate + L-Glutamate in the cytosol. Valine transaminase (EC 2.6.1.6), encoded by WP_024541369.1.
- 2-Oxoglutarate + L-Isoleucine <-> (S)-3-Methyl-2-oxopentanoate + L-Glutamate in the cytosol. Isoleucine transaminase (EC 2.6.1.42), encoded by WP_024541369.1.
- 2-Oxoglutarate + L-Leucine <-> 4-Methyl-2-oxopentanoate + L-Glutamate in the cytosol. Leucine transaminase (EC 2.6.1.67), encoded by WP_024541369.1.
- 3-Carboxy-2-hydroxy-4-methylpentanoate + NAD+ -> 3-Carboxy-4-methyl-2-oxopentanoate + H+ + NADH in the cytosol. 3-isopropylmalate dehydrogenase (EC 1.1.1.85), encoded by WP_024541130.1.
- 3-Carboxy-4-methyl-2-oxopentanoate + H+ -> 4-Methyl-2-oxopentanoate + CO2 in the cytosol. 2-Oxo-4-methyl-3-carboxypentanoate decarboxylation (EC 1.1.1.85), spontaneous (no gene).
- 3-Carboxy-2-hydroxy-4-methylpentanoate <-> 2-Isopropylmaleate + H2O in the cytosol. 3-isopropylmalate dehydratase (EC 4.2.1.33), encoded by WP_024541633.1 and WP_024541634.1.
- L-Threonine -> 2-Oxobutanoate + Ammonium in the cytosol. L-threonine deaminase (EC 4.3.1.19), encoded by WP_024540203.1.
- 2-Oxobutanoate + H+ + Pyruvate -> (S)-2-Aceto-2-hydroxybutanoate + CO2 in the cytosol. 2-aceto-2-hydroxybutanoate synthase (EC 2.2.1.6), no gene assigned.
- (S)-2-Aceto-2-hydroxybutanoate + H+ + NADPH <-> (R)-2,3-Dihydroxy-3-methylpentanoate + NADP+ in the cytosol. Ketol-acid reductoisomerase (2-Acetolactate) (EC 1.1.1.86), encoded by WP_024541469.1.
- (R)-2,3-Dihydroxy-3-methylpentanoate -> (S)-3-Methyl-2-oxopentanoate + H2O in the cytosol. Dihydroxy-acid dehydratase (2,3-dihydroxy-3-methylpentanoate) (EC 4.2.1.9), encoded by WP_024540774.1.

Genes: WP_024541602.1, WP_024541603.1, WP_024540774.1, WP_024541369.1, WP_024541130.1, WP_024541633.1, WP_024541634.1, WP_024541654.1, WP_024541469.1, WP_024540203.1

Subsystem: Valine, leucine, and isoleucine metabolism